Organism: Saccharomyces cerevisiae S288C
Source: YMDB

Reactions of these enzymes among the pathway's metabolites
1. PA(10:0/14:1(11Z)) + Hydrogen Ion + Cytidine triphosphate => Pyrophosphate + CDP-DG(10:0/14:1(11Z)); enzyme: Phosphatidate cytidylyltransferase (CDS1), Phosphatidate cytidylyltransferase, mitochondrial (TAM41)
2. CDP-DG(10:0/14:1(11Z)) + Glycerol 3-phosphate => PGP(16:0/16:0) + Hydrogen Ion + Cytidine monophosphate; enzyme: CDP-diacylglycerol--glycerol-3-phosphate 3-phosphatidyltransferase (PGS1)
3. PGP(16:0/16:0) + water => phosphate + PG(16:0/16:0); enzyme: Phosphatidylglycerophosphatase GEP4, mitochondrial (GEP4)
4. PG(16:0/16:0) + CDP-DG(22:0/22:1(9Z)) => Cytidine monophosphate + Hydrogen Ion + CL(10:0/14:1(11Z)/22:0/22:1(9Z)); enzyme: Cardiolipin synthase (CRD1)
5. CL(10:0/14:1(11Z)/22:0/22:1(9Z)) => 1-MLCL(0:0/16:0/16:0/16:0); enzyme: Cld1p (N1P9W4)
6. 2-MLCL(16:0/16:0/16:0/0:0) => CL(10:0/14:1(11Z)/22:0/22:1(9Z)); enzyme: Taz1p (N1NWI7)

Proteins
Probable 1-acyl-sn-glycerol-3-phosphate acyltransferase (SLC1, YDL052C, P33333); Glycerol-3-phosphate O-acyltransferase 1 (GPT1, YBL011W, P32784); Glycerol-3-phosphate O-acyltransferase 2 (GPT2, YKR067W, P36148); Lysophospholipid acyltransferase (ALE1, YOR175C, Q08548); CDP-diacylglycerol--glycerol-3-phosphate 3-phosphatidyltransferase (PGS1, YCL004W, P25578); Phosphatidate cytidylyltransferase (CDS1, YBR029C, P38221); Cardiolipin synthase (CRD1, YDL142C, Q07560); Lipase 5 (TGL5, YOR081C, Q12043); Lipase 4 (TGL4, YKR089C, P36165); Phosphatidylglycerophosphatase GEP4, mitochondrial (GEP4, YHR100C, P38812); Taz1p (N1NWI7); Cld1p (N1P9W4); Mitochondrial distribution and morphology protein 35 (MDM35, YKL053C-A, O60200); Mitochondrial distribution and morphology protein 10 (MDM10, YAL010C, P18409); Maintenance of mitochondrial morphology protein 1 (MMM1, YLL006W, P41800); Mitochondrial distribution and morphology protein 34 (MDM34, YGL219C, P53083); Phosphatidate cytidylyltransferase, mitochondrial (TAM41, YGR046W, P53230); Protein UPS1, mitochondrial (UPS1, YLR193C, Q05776); Lysophosphatidic acid:oleoyl-CoA acyltransferase 1 (LOA1, YPR139C, Q06508); Mitochondrial distribution and morphology protein 12 (MDM12, YOL009C, Q92328)

Metabolites
Coenzyme A; Glycerol 3-phosphate; Pyrophosphate; LPA(16:0/0:0); Cytidine triphosphate; Palmityl-CoA; Dihydroxyacetone phosphate; Cytidine monophosphate; NADPH; NADP; hexadec-2-enoyl-CoA; palmitoyl-CoA; hydron; water; phosphate; PA(16:0/16:1(9Z)); CL(10:0/14:1(11Z)/22:0/22:1(9Z)); 1-MLCL(0:0/16:0/16:0/16:0); 2-MLCL(16:0/16:0/16:0/0:0); CDP-DG(10:0/14:1(11Z)); CDP-DG(22:0/22:1(9Z)); PA(10:0/14:1(11Z)); PGP(16:0/16:0); PG(16:0/16:0); Glycerone phosphate

Pathway: Cardiolipin Biosynthesis CL(10:0/14:1(11Z)/22:0/22:1(9Z)) (PW004472)